One subsystem of GCA_042849935.1 (dienerlab/2026_strain_course), a genome-scale metabolic model of an organism or community that the file does not name: 7 reactions and 4 genes.

1. 5,10-methylenetetrahydrofolate:NADP+ oxidoreductase, EC 1.5.1.5
   NADP + 5-10-Methylenetetrahydrofolate ⇌ NADPH + 5-10-Methenyltetrahydrofolate  (cytosol)
   Genes: BAABZL010000001_1_1449

2. 5,10-Methenyltetrahydrofolate 5-hydrolase(decyclizing), EC 3.5.4.9
   H2O + 5-10-Methenyltetrahydrofolate ⇌ H+ + 10-Formyltetrahydrofolate  (cytosol)
   Genes: BAABZL010000001_1_1449

3. carbon monoxide dehydrogenase/acetyl-CoA synthase (CODH/ACS), EC 1.2.7.4
   H+ + Acetyl-CoA + H4MPT → CoA + CO + 5-Methyl-H4MPT  (cytosol)
   Genes: BAABZL010000001_1_2036 Closed in the default model.

4. carbon-monoxide,water:ferredoxin oxidoreductase, EC 1.2.7.4
   H2O + 2 Oxidizedferredoxin + CO ⇌ 3 H+ + CO2 + 2 Reducedferredoxin  (cytosol)
   Genes: BAABZL010000001_1_2036

5. formate dehydrogenase (ferredoxin), EC 1.17.98.4
   H+ + CO2 + 2 Reducedferredoxin → Formate + 2 Oxidizedferredoxin  (cytosol)
   Genes: BAABZL010000001_1_3540

6. Formate:tetrahydrofolate ligase (ADP-forming), EC 6.3.4.3
   ATP + Formate + Tetrahydrofolate → Phosphate + ADP + 10-Formyltetrahydrofolate  (cytosol)
   Genes: BAABZL010000001_1_2625

7. formate dehydrogenase (hydrogenase), EC 1.17.98.4
   H+ + Formate → CO2 + H2  (cytosol)
   Genes: BAABZL010000001_1_3540

Genes: BAABZL010000001_1_2625, BAABZL010000001_1_1449, BAABZL010000001_1_2036, BAABZL010000001_1_3540

Subsystem: LWP-GS